Lactobacillus plantarum subsp. plantarum ATCC 14917 = JCM 1149 = CGMCC 1.2437 (Tjmoutinho/Lactobacillus): Lysine degradation
Organism: Lactiplantibacillus plantarum subsp. plantarum ATCC 14917 = JCM 1149 = CGMCC 1.2437
3 reactions and 2 genes.
The model file names no subsystems; reactions are grouped by the subsystem or pathway that their identifiers have in BiGG, VMH, KEGG or MetaCyc, so a group may be only a fragment of its pathway.

- L-3-Aminobutyryl-CoA <=> NH3 + H+ + Crotonyl-CoA in the cytosol. L-3-Aminobutyryl-CoA ammonia-lyase (EC 4.3.1.14), encoded by 525338_._16_._peg_._2128.
- 2-Oxo-6-aminocaproate => H2O + H+ + delta1-Piperideine-2-carboxylate in the cytosol. 6-Amino-2-oxohexanoate cyclation, no gene assigned.
- H2O + NADP + Lysopine <=> NADPH + Pyruvate + L-Lysine + H+ in the cytosol. N2-(D-1-carboxylethyl)-L-lysine:NADP+ oxidoreductase (L-lysine-forming) (EC 1.5.1.16), encoded by 525338_._16_._peg_._750.